Nucleotide metabolism - Barnesiella viscericola
KEGG pathway bvs01232
Organism: Barnesiella viscericola (Prokaryotes > Bacteria > Bacteroidota > Barnesiella)
Derived from the reference map by orthology, which does not show that the pathway is active here.
Only part of this genome's gene assignments is listed here.
Class: Pathway map

Guanine ribonucleotide biosynthesis, IMP => GDP,GTP (module M00050, partly present):
1. IMP => Xanthosine 5'-phosphate. IMP + NAD+ + H2O <=> Xanthosine 5'-phosphate + NADH + H+ (R01130, EC 1.1.1.205). Catalysed by IMP dehydrogenase: BARVI_12880.
2. Xanthosine 5'-phosphate => GMP. ATP + Xanthosine 5'-phosphate + Ammonia <=> AMP + Diphosphate + GMP (R01230, EC 6.3.5.2). Catalysed by GMP synthase (glutamine-hydrolysing): BARVI_04300. Alternatively: ATP + Xanthosine 5'-phosphate + L-Glutamine + H2O <=> AMP + Diphosphate + GMP + L-Glutamate (R01231, EC 6.3.5.2). Catalysed by GMP synthase (glutamine-hydrolysing): BARVI_04300.
3. GMP <=> GDP. ATP + GMP <=> ADP + GDP (R00332, EC 2.7.4.8). Catalysed by guanylate kinase: BARVI_00225.
4. GDP <=> GTP. Reaction R00330.

Adenine ribonucleotide degradation, AMP => Urate (module M00958, partly present):
1. AMP => IMP. Reaction R00181.
2. IMP => Inosine. IMP + H2O <=> Inosine + Orthophosphate (R01126, EC 3.1.3.5). Catalysed by 5'-nucleotidase: BARVI_09655; 5'/3'-nucleotidase: BARVI_09400.
3. From the substrate of step 1: AMP => Adenosine. AMP + H2O <=> Adenosine + Orthophosphate (R00183, EC 3.1.3.5). Catalysed by 5'-nucleotidase: BARVI_09655; 5'/3'-nucleotidase: BARVI_09400.
4. Adenosine => Inosine. Adenosine + H2O <=> Inosine + Ammonia (R01560, EC 3.5.4.4). Catalysed by purine-nucleoside/S-methyl-5'-thioadenosine phosphorylase / adenosine deaminase: BARVI_06275.
5. Inosine <=> Hypoxanthine. Inosine + Orthophosphate <=> Hypoxanthine + alpha-D-Ribose 1-phosphate (R01863, EC 2.4.2.1). Catalysed by purine-nucleoside phosphorylase: BARVI_04055; purine-nucleoside/S-methyl-5'-thioadenosine phosphorylase / adenosine deaminase: BARVI_06275.
6. Hypoxanthine => Xanthine. Reaction R01768 or R01769.
7. Xanthine => Urate. Reaction R02103 or R02107.

Adenine ribonucleotide biosynthesis, IMP => ADP,ATP (module M00049, partly present):
1. IMP => N6-(1,2-Dicarboxyethyl)-AMP. GTP + IMP + L-Aspartate <=> GDP + Orthophosphate + N6-(1,2-Dicarboxyethyl)-AMP (R01135, EC 6.3.4.4). Catalysed by adenylosuccinate synthase: BARVI_00480.
2. N6-(1,2-Dicarboxyethyl)-AMP => AMP. N6-(1,2-Dicarboxyethyl)-AMP <=> Fumarate + AMP (R01083, EC 4.3.2.2). Catalysed by adenylosuccinate lyase: BARVI_09035.
3. AMP <=> ADP. ATP + AMP <=> 2 ADP (R00127, EC 2.7.4.3). Catalysed by adenylate kinase: BARVI_06290.
4. ADP <=> ATP. Reaction R00331.

Pyrimidine ribonucleotide biosynthesis, UMP => UDP/UTP,CDP/CTP (module M00052, partly present):
1. UMP <=> UDP. ATP + UMP <=> ADP + UDP (R00158, EC 2.7.4.22). Catalysed by uridylate kinase: pyrH (BARVI_09440).
2. UDP <=> UTP. Reaction R00156.
3. UTP => CTP. ATP + UTP + Ammonia <=> ADP + Orthophosphate + CTP (R00571, EC 6.3.4.2). Catalysed by CTP synthase: pyrG (BARVI_03520). Alternatively: ATP + UTP + L-Glutamine + H2O <=> ADP + Orthophosphate + CTP + L-Glutamate (R00573, EC 6.3.4.2). Catalysed by CTP synthase: pyrG.
4. CTP <=> CDP. Reaction R00570.

Guanine ribonucleotide degradation, GMP => Urate (module M00959, partly present):
1. GMP => Guanosine. GMP + H2O <=> Guanosine + Orthophosphate (R01227, EC 3.1.3.5). Catalysed by 5'-nucleotidase: BARVI_09655; 5'/3'-nucleotidase: BARVI_09400.
2. Guanosine <=> Guanine. Guanosine + Orthophosphate <=> Guanine + alpha-D-Ribose 1-phosphate (R02147, EC 2.4.2.1). Catalysed by purine-nucleoside phosphorylase: BARVI_04055; purine-nucleoside/S-methyl-5'-thioadenosine phosphorylase / adenosine deaminase: BARVI_06275.
3. Guanine => Xanthine. Guanine + H2O <=> Xanthine + Ammonia (R01676, EC 3.5.4.3). Catalysed by guanine deaminase: BARVI_05510.
4. Xanthine => Urate. Reaction R02103 or R02107.

Further reactions:
  ADP => dADP. dADP + Thioredoxin disulfide + H2O <=> Thioredoxin + ADP (R02017, EC 1.17.4.1). Catalysed by ribonucleoside-diphosphate reductase alpha chain: BARVI_00020.
  GDP => dGDP. dGDP + Thioredoxin disulfide + H2O <=> GDP + Thioredoxin (R02019, EC 1.17.4.1). Catalysed by ribonucleoside-diphosphate reductase alpha chain: BARVI_00020.
  CDP => dCDP. dCDP + Thioredoxin disulfide + H2O <=> Thioredoxin + CDP (R02024, EC 1.17.4.1). Catalysed by ribonucleoside-diphosphate reductase alpha chain: BARVI_00020.
  UDP <=> dUDP. dUDP + Thioredoxin disulfide + H2O <=> Thioredoxin + UDP (R02018, EC 1.17.4.1). Catalysed by ribonucleoside-diphosphate reductase alpha chain: BARVI_00020.
  dUTP => dUMP. dUTP + H2O <=> dUMP + Diphosphate (R02100, EC 3.6.1.23). Catalysed by dUTP diphosphatase: BARVI_08135.
  dUMP => dTMP. dUMP + 5,10-Methylenetetrahydrofolate <=> Dihydrofolate + dTMP (R02101, EC 2.1.1.45). Catalysed by thymidylate synthase: BARVI_08555.
  AMP => Adenine. AMP + H2O <=> Adenine + D-Ribose 5-phosphate (R00182, EC 3.2.2.4). Catalysed by AMP nucleosidase: BARVI_01065.
  Adenine <=> AMP. AMP + Diphosphate <=> Adenine + 5-Phospho-alpha-D-ribose 1-diphosphate (R00190, EC 2.4.2.7). Catalysed by adenine phosphoribosyltransferase: BARVI_07485.
  Hypoxanthine => IMP. IMP + Diphosphate <=> Hypoxanthine + 5-Phospho-alpha-D-ribose 1-diphosphate (R01132, EC 2.4.2.8). Catalysed by hypoxanthine phosphoribosyltransferase: BARVI_06295.
  dGTP => Deoxyguanosine. dGTP + H2O <=> Deoxyguanosine + Triphosphate (R01856, EC 3.1.5.1). Catalysed by dGTPase: BARVI_08130.
  dGMP => Deoxyguanosine. dGMP + H2O <=> Deoxyguanosine + Orthophosphate (R01968, EC 3.1.3.5). Catalysed by 5'-nucleotidase: BARVI_09655; 5'/3'-nucleotidase: BARVI_09400.
  Deoxyguanosine <=> Guanine. Deoxyguanosine + Orthophosphate <=> Guanine + 2-Deoxy-D-ribose 1-phosphate (R01969, EC 2.4.2.1). Catalysed by purine-nucleoside phosphorylase: BARVI_04055.
  Guanine => GMP. GMP + Diphosphate <=> Guanine + 5-Phospho-alpha-D-ribose 1-diphosphate (R01229, EC 2.4.2.8). Catalysed by hypoxanthine phosphoribosyltransferase: BARVI_06295.
  dGMP <=> dGDP. ATP + dGMP <=> ADP + dGDP (R02090, EC 2.7.4.8). Catalysed by guanylate kinase: BARVI_00225.
  Uracil => UMP. UMP + Diphosphate <=> Uracil + 5-Phospho-alpha-D-ribose 1-diphosphate (R00966, EC 2.4.2.9). Catalysed by uracil phosphoribosyltransferase: BARVI_07840.
  UMP => Uridine. UMP + H2O <=> Uridine + Orthophosphate (R00963, EC 3.1.3.5). Catalysed by 5'-nucleotidase: BARVI_09655; 5'/3'-nucleotidase: BARVI_09400.
  Uridine => UMP. ATP + Uridine <=> ADP + UMP (R00964, EC 2.7.1.48). Catalysed by uridine kinase: BARVI_07310, BARVI_10760.
  Uridine => UMP. GTP + Uridine <=> GDP + UMP (R00968, EC 2.7.1.48). Catalysed by uridine kinase: BARVI_07310, BARVI_10760.
  Uridine <=> Uracil. Uridine + Orthophosphate <=> Uracil + alpha-D-Ribose 1-phosphate (R01876, EC 2.4.2.3). Catalysed by uridine phosphorylase: BARVI_05440.
  CMP => Cytidine. CMP + H2O <=> Cytidine + Orthophosphate (R00511, EC 3.1.3.5). Catalysed by 5'-nucleotidase: BARVI_09655; 5'/3'-nucleotidase: BARVI_09400.
  Cytidine => CMP. ATP + Cytidine <=> ADP + CMP (R00513, EC 2.7.1.48). Catalysed by uridine kinase: BARVI_07310, BARVI_10760.
  CMP <=> CDP. ATP + CMP <=> ADP + CDP (R00512, EC 2.7.4.25). Catalysed by CMP/dCMP kinase: BARVI_05820.
  Cytidine => CMP. GTP + Cytidine <=> GDP + CMP (R00517, EC 2.7.1.48). Catalysed by uridine kinase: BARVI_07310, BARVI_10760.
  Cytidine => Uridine. Cytidine + H2O <=> Uridine + Ammonia (R01878, EC 3.5.4.5). Catalysed by cytidine deaminase: BARVI_05980.
  dCMP => dUMP. dCMP + H2O <=> dUMP + Ammonia (R01663, EC 3.5.4.12). Catalysed by dCMP deaminase: BARVI_02175.
  dUMP => Deoxyuridine. dUMP + H2O <=> Deoxyuridine + Orthophosphate (R02102, EC 3.1.3.5). Catalysed by 5'-nucleotidase: BARVI_09655; 5'/3'-nucleotidase: BARVI_09400.
  Deoxyuridine => dUMP. ATP + Deoxyuridine <=> ADP + dUMP (R02099, EC 2.7.1.21). Catalysed by thymidine kinase: BARVI_10085.
  dCMP => Deoxycytidine. dCMP + H2O <=> Deoxycytidine + Orthophosphate (R01664, EC 3.1.3.5). Catalysed by 5'-nucleotidase: BARVI_09655; 5'/3'-nucleotidase: BARVI_09400.
  dCMP <=> dCDP. ATP + dCMP <=> ADP + dCDP (R01665, EC 2.7.4.25). Catalysed by CMP/dCMP kinase: BARVI_05820.
  Deoxycytidine => Deoxyuridine. Deoxycytidine + H2O <=> Deoxyuridine + Ammonia (R02485, EC 3.5.4.5). Catalysed by cytidine deaminase: BARVI_05980.
  dTMP => Thymidine. dTMP + H2O <=> Thymidine + Orthophosphate (R01569, EC 3.1.3.5). Catalysed by 5'-nucleotidase: BARVI_09655; 5'/3'-nucleotidase: BARVI_09400.
  Thymidine => dTMP. ATP + Thymidine <=> ADP + dTMP (R01567, EC 2.7.1.21). Catalysed by thymidine kinase: BARVI_10085.
  Adenosine <=> Adenine. Adenosine + Orthophosphate <=> Adenine + alpha-D-Ribose 1-phosphate (R01561, EC 2.4.2.1). Catalysed by purine-nucleoside phosphorylase: BARVI_04055; purine-nucleoside/S-methyl-5'-thioadenosine phosphorylase / adenosine deaminase: BARVI_06275.
  Xanthine => Xanthosine 5'-phosphate. Xanthosine 5'-phosphate + Diphosphate <=> Xanthine + 5-Phospho-alpha-D-ribose 1-diphosphate (R02142, EC 2.4.2.8). Catalysed by hypoxanthine phosphoribosyltransferase: BARVI_06295.
  Xanthosine 5'-phosphate => Xanthosine. Xanthosine 5'-phosphate + H2O <=> Xanthosine + Orthophosphate (R02719, EC 3.1.3.5). Catalysed by 5'-nucleotidase: BARVI_09655; 5'/3'-nucleotidase: BARVI_09400.
  Xanthosine <=> Xanthine. Xanthosine + Orthophosphate <=> Xanthine + alpha-D-Ribose 1-phosphate (R02297, EC 2.4.2.1). Catalysed by purine-nucleoside phosphorylase: BARVI_04055.
  ATP => dATP. ATP + Formate <=> dATP + CO2 + H2O (R11634, EC 1.1.98.6). Catalysed by ribonucleoside-triphosphate reductase (formate): BARVI_07795.
  GTP => dGTP. GTP + Formate <=> dGTP + CO2 + H2O (R11633, EC 1.1.98.6). Catalysed by ribonucleoside-triphosphate reductase (formate): BARVI_07795.
  UTP => dUTP. UTP + Formate <=> dUTP + CO2 + H2O (R11635, EC 1.1.98.6). Catalysed by ribonucleoside-triphosphate reductase (formate): BARVI_07795.
  CTP => dCTP. CTP + Formate <=> dCTP + CO2 + H2O (R11636, EC 1.1.98.6). Catalysed by ribonucleoside-triphosphate reductase (formate): BARVI_07795.
  XTP => Xanthosine 5'-phosphate. XTP + H2O <=> Xanthosine 5'-phosphate + Diphosphate (R02720, EC 3.6.1.66). Catalysed by XTP/dITP diphosphohydrolase: BARVI_07595.
  dITP => 2'-Deoxyinosine 5'-phosphate. dITP + H2O <=> 2'-Deoxyinosine 5'-phosphate + Diphosphate (R03531, EC 3.6.1.66). Catalysed by XTP/dITP diphosphohydrolase: BARVI_07595.
  2'-Deoxyinosine 5'-phosphate => Deoxyinosine. 2'-Deoxyinosine 5'-phosphate + H2O <=> Deoxyinosine + Orthophosphate (R12958, EC 3.1.3.5). Catalysed by 5'-nucleotidase: BARVI_09655; 5'/3'-nucleotidase: BARVI_09400.
  Deoxyinosine <=> Hypoxanthine. Deoxyinosine + Orthophosphate <=> Hypoxanthine + 2-Deoxy-D-ribose 1-phosphate (R02748, EC 2.4.2.1). Catalysed by purine-nucleoside phosphorylase: BARVI_04055.
  dAMP <=> dADP. ATP + dAMP <=> ADP + dADP (R01547, EC 2.7.4.3). Catalysed by adenylate kinase: BARVI_06290.
  dAMP => Deoxyadenosine. dAMP + H2O <=> Deoxyadenosine + Orthophosphate (R02088, EC 3.1.3.5). Catalysed by 5'-nucleotidase: BARVI_09655; 5'/3'-nucleotidase: BARVI_09400.
  Deoxyadenosine <=> Adenine. Deoxyadenosine + Orthophosphate <=> Adenine + 2-Deoxy-D-ribose 1-phosphate (R02557, EC 2.4.2.1). Catalysed by purine-nucleoside phosphorylase: BARVI_04055.
